One subsystem of AGORA2 Raoultella ornithinolytica B6, a genome-scale metabolic model of Raoultella ornithinolytica B6, version 2.01: 8 reactions and 13 genes.

1. (5-Glutamyl)-peptide:amino-acid 5-glutamyltransferase, EC 2.3.2.2
   L-3-Cyanoalanine + L-glutamate + H+ <=> gamma-Glutamyl-beta-cyanoalanine + H2O  (cytosol)
   Genes: BN1645_RS11090 or BN1645_RS21610
   MetaNetX MNXR74185

2. (5-Glutamyl)-peptide:amino-acid 5-glutamyltransferase, EC 2.3.2.2
   L-3-Cyanoalanine + L-glutamate + 2 H+ => gamma-Glutamyl-3-aminopropiononitrile + CO2 + H2O  (cytosol)
   Genes: BN1645_RS21610 or BN1645_RS11090
   MetaNetX MNXR79647

3. Alanyl Aminopeptidase (Cys-Gly), EC 3.4.11.1, 3.4.11.2, 3.4.11.23, 3.4.13.-, 3.4.13.18
   L-cysteinylglycine + H2O => L-cysteine + Glycine  (cytosol)
   Genes: (BN1645_RS15520 or BN1645_RS21120) or BN1645_RS17480 or BN1645_RS11420 or BN1645_RS15195 or BN1645_RS11950 or BN1645_RS00300 or BN1645_RS11950
   Rhea 28786; KEGG R00899; MetaNetX MNXR95828

4. Gamma-Glutamylcysteine Synthetase, EC 6.3.2.2
   ATP + L-cysteine + L-glutamate => ADP + gamma-L-Glutamyl-L-cysteine + H+ + phosphate  (cytosol)
   Genes: BN1645_RS25255
   Rhea 13288; KEGG R00894; MetaNetX MNXR100074

5. Glutathione Synthetase, EC 6.3.2.3
   ATP + gamma-L-Glutamyl-L-cysteine + Glycine => ADP + Reduced glutathione + H+ + phosphate  (cytosol)
   Genes: BN1645_RS23705
   Rhea 13560; KEGG R00497; MetaNetX MNXR100450

6. Glutathione Peroxidase, EC 1.11.1.9
   2 Reduced glutathione + Hydrogen peroxide => Oxidized glutathione + 2 H2O  (cytosol)
   Genes: BN1645_RS04770
   MetaNetX MNXR2828

7. glutathione disulfide reductase, EC 1.8.1.7
   2 Reduced glutathione + NADP+ <=> Oxidized glutathione + H+ + NADPH  (cytosol)
   Genes: BN1645_RS21245
   MetaNetX MNXR2826

8. Gamma-glutamyltransferase, EC 2.3.2.2
   L-cysteinylglycine + L-glutamate => Reduced glutathione + H2O  (cytosol)
   Genes: BN1645_RS11090 or BN1645_RS21610
   MetaNetX MNXR31648

Subsystem: Glutathione metabolism